One subsystem of 2014_05_23_model (marichards/methanococcus), a genome-scale metabolic model of an organism or community that the file does not name: 13 reactions and 15 genes.
The model file names no subsystems; reactions are grouped by the subsystem or pathway that their identifiers have in BiGG, VMH, KEGG or MetaCyc, so a group may be only a fragment of its pathway.

1. 2-Phospho-D-glycerate hydro-lyase, EC 4.2.1.11
   2-Phospho-D-glycerate <-> H2O + Phosphoenolpyruvate  (cytosol)
   Genes: mmp0396

2. ATP:pyruvate O2-phosphotransferase, EC 2.7.1.40
   ATP + Pyruvate <-> ADP + Phosphoenolpyruvate  (cytosol)
   Genes: mmp1605

3. pyruvate:thiamin diphosphate acetaldehydetransferase, EC 1.2.4.1, 2.2.1.6, 4.1.1.1
   H + Pyruvate + TPP -> CO2 + 2-Hydroxyethyl-ThPP  (cytosol)
   Genes: mmp0651 and mmp0650

4. Acetate:CoA ligase (AMP-forming), EC 6.2.1.1
   H + CoA + Acetate + ATP <-> Acetyl-CoA + PPi + AMP  (cytosol)
   Genes: mmp0148 or mmp1274

5. Ethanol:NAD+ oxidoreductase, EC 1.1.1.1, 1.1.1.71
   NAD + Ethanol <-> H + NADH + Acetaldehyde  (cytosol)
   Genes: mmp0802

6. 2-Phospho-D-glycerate 2,3-phosphomutase, EC 5.4.2.1, 5.4.2.11, 5.4.2.12
   2-Phospho-D-glycerate <-> 3-Phosphoglycerate  (cytosol)
   Genes: mmp0598 or mmp01439 or mmp0112

7. D-glyceraldehyde-3-phosphate:ferredoxin oxidoreductase, EC 1.2.7.5, 1.2.7.6
   H2O + Glyceraldehyde3-phosphate + Oxidizedferredoxin <-> 3 H + 3-Phosphoglycerate + Reducedferredoxin  (cytosol)
   Genes: mmp0945

8. ATP:3-phospho-D-glycerate 1-phosphotransferase, EC 2.7.2.3
   H + ATP + 3-Phosphoglycerate <-> ADP + 1_3-Bisphospho-D-glycerate  (cytosol)
   Genes: mmp1532

9. D-Glyceraldehyde-3-phosphate:NADP+ oxidoreductase(phosphorylating), EC 1.2.1.13, 1.2.1.59
   NADPH + 1_3-Bisphospho-D-glycerate -> NADP + Phosphate + Glyceraldehyde3-phosphate  (cytosol)
   Genes: mmp0325

10. D-Glyceraldehyde-3-phosphate:NAD+ oxidoreductase(phosphorylating), EC 1.2.1.12, 1.2.1.59
   Phosphate + NAD + Glyceraldehyde3-phosphate <-> NADH + 1_3-Bisphospho-D-glycerate  (cytosol)
   Genes: mmp0325

11. D-Glyceraldehyde-3-phosphate ketol-isomerase, EC 5.3.1.1
   Glyceraldehyde3-phosphate <-> Glycerone-phosphate  (cytosol)
   Genes: mmp0687

12. alpha-D-Glucose 6-phosphate ketol-isomerase, EC 5.1.3.15, 5.3.1.9
   D-glucose-6-phosphate <-> beta-D-Glucose_6-phosphate  (cytosol)
   Genes: mmp1295

13. beta-D-Glucose 6-phosphate ketol-isomerase, EC 5.3.1.9
   beta-D-Glucose_6-phosphate <-> D-fructose-6-phosphate  (cytosol)
   Genes: mmp1295

Subsystem: Glycolysis / Gluconeogenesis